One subsystem of 1457233.0 (lanl/friendlyNets), a genome-scale metabolic model of Mucilaginibacter auburnensis: 6 reactions and 11 genes.
The model file names no subsystems; reactions are grouped by the subsystem or pathway that their identifiers have in BiGG, VMH, KEGG or MetaCyc, so a group may be only a fragment of its pathway.

reaction | equation | compartment | EC | gene rule | PMID
2-phenylacetamide amidohydrolase | 2-Phenylacetamide + H2O + H+ <=> PACT + NH3 | cytosol | 3.5.1.4 | WP_100342407.1 or WP_100340895.1 | -
acetaldehyde:NAD+ oxidoreductase (CoA-acetylating) | NAD + CoA + Acetaldehyde <=> NADH + Acetyl-CoA + H+ | cytosol | 1.2.1.10 | WP_100342217.1 or WP_100341991.1 or WP_100340846.1 | -
2-Hydroxy-6-oxonona-2,4-diene-1,9-dioate succinylhydrolase | 2-Hydroxy-6-oxonona-2,4-diene-1,9-dioate + H2O => Oxopent-4-enoate + Succinate + H+ | cytosol | 3.7.1.-, 3.7.1.14 | WP_100340658.1 | -
2-hydroxy-6-ketononotrienedioate hydrolase | 2-Hydroxy-6-ketononatrienedioate + H2O => H+ + Fumarate + Oxopent-4-enoate | cytosol | 3.7.1.-, 3.7.1.14 | WP_100340658.1 | -
4-hydroxy-2-oxopentanoate pyruvate-lyase (acetaldehyde-forming) | Pyruvate + Acetaldehyde <=> 4-Hydroxy-2-oxovalerate | cytosol | 4.1.3.39 | WP_100340268.1 | -
L-Phenylalanine:2-oxoglutarate aminotransferase | 2-Oxoglutarate + L-Phenylalanine <=> L-Glutamate + Phenylpyruvate | cytosol | 2.6.1.1, 2.6.1.5, 2.6.1.57 | WP_100341679.1 or WP_211290042.1 or WP_100340896.1 or WP_100342725.1 | -

Subsystem: Phenylalanine metabolism